One subsystem of tarmodcandida (hongzhonglu/AlphaGEM), a genome-scale metabolic model of Saccharomyces cerevisiae S288C: 35 reactions and 14 genes.

1. CAAX farnesyltransferase, EC 2.5.1.58
   4-hydroxybenzoate + nonaprenyl diphosphate -> diphosphate + nonaprenyl 4-hydroxybenzoate  (cytosol)
   Genes: A0A1D8PLY3 and A0A1D8PEN1
   Evidence: PMID 1763050
   Note: model.S(601,221) curated (PR #222) | rxnDirection curated (PR #227)

2. cis-prenyltransferase step 01, EC 2.5.1.87
   farnesyl diphosphate + isopentenyl diphosphate -> diphosphate + geranylgeranyl diphosphate  (lp)
   Genes: Q5AJZ3 or A0A1D8PFD1
   Evidence: PMID 12702274

3. cis-prenyltransferase step 02, EC 2.5.1.87
   geranylgeranyl diphosphate + isopentenyl diphosphate -> diphosphate + pentaprenyl diphosphate  (lp)
   Genes: Q5AJZ3 or A0A1D8PFD1
   Evidence: PMID 12702274

4. cis-prenyltransferase step 03, EC 2.5.1.87
   isopentenyl diphosphate + pentaprenyl diphosphate -> diphosphate + hexaprenyl diphosphate  (lp)
   Genes: Q5AJZ3 or A0A1D8PFD1
   Evidence: PMID 12702274

5. cis-prenyltransferase step 04, EC 2.5.1.87
   hexaprenyl diphosphate + isopentenyl diphosphate -> diphosphate + heptaprenyl diphosphate  (lp)
   Genes: Q5AJZ3 or A0A1D8PFD1
   Evidence: PMID 12702274

6. cis-prenyltransferase step 05, EC 2.5.1.87
   heptaprenyl diphosphate + isopentenyl diphosphate -> diphosphate + octaprenyl diphosphate  (lp)
   Genes: Q5AJZ3 or A0A1D8PFD1
   Evidence: PMID 12702274

7. cis-prenyltransferase step 06, EC 2.5.1.87
   isopentenyl diphosphate + octaprenyl diphosphate -> diphosphate + nonaprenyl diphosphate  (lp)
   Genes: Q5AJZ3 or A0A1D8PFD1
   Evidence: PMID 12702274

8. cis-prenyltransferase step 07, EC 2.5.1.87
   isopentenyl diphosphate + nonaprenyl diphosphate -> decaprenyl diphosphate + diphosphate  (lp)
   Genes: Q5AJZ3 or A0A1D8PFD1
   Evidence: PMID 12702274

9. cis-prenyltransferase step 08, EC 2.5.1.87
   decaprenyl diphosphate + isopentenyl diphosphate -> diphosphate + undecaprenyl diphosphate  (lp)
   Genes: Q5AJZ3 or A0A1D8PFD1
   Evidence: PMID 12702274

10. cis-prenyltransferase step 09, EC 2.5.1.87
   isopentenyl diphosphate + undecaprenyl diphosphate -> diphosphate + dodecaprenyl diphosphate  (lp)
   Genes: Q5AJZ3 or A0A1D8PFD1
   Evidence: PMID 12702274

11. cis-prenyltransferase step 10, EC 2.5.1.87
   dodecaprenyl diphosphate + isopentenyl diphosphate -> diphosphate + tridecaprenyl diphosphate  (lp)
   Genes: Q5AJZ3 or A0A1D8PFD1
   Evidence: PMID 12702274

12. cis-prenyltransferase step 11, EC 2.5.1.87
   isopentenyl diphosphate + tridecaprenyl diphosphate -> diphosphate + tetradecaprenyl diphosphate  (lp)
   Genes: Q5AJZ3 or A0A1D8PFD1
   Evidence: PMID 12702274

13. cis-prenyltransferase step 12, EC 2.5.1.87
   isopentenyl diphosphate + tetradecaprenyl diphosphate -> diphosphate + pentadecaprenyl diphosphate  (lp)
   Genes: Q5AJZ3 or A0A1D8PFD1
   Evidence: PMID 12702274

14. cis-prenyltransferase step 13, EC 2.5.1.87
   isopentenyl diphosphate + pentadecaprenyl diphosphate -> diphosphate + hexadecaprenyl diphosphate  (lp)
   Genes: Q5AJZ3 or A0A1D8PFD1
   Evidence: PMID 12702274

15. cis-prenyltransferase step 14, EC 2.5.1.87
   hexadecaprenyl diphosphate + isopentenyl diphosphate <-> diphosphate + heptadecaprenyl diphosphate  (lp)
   Genes: Q5AJZ3 or A0A1D8PFD1
   Evidence: PMID 12702274

16. cis-prenyltransferase step 15, EC 2.5.1.87
   heptadecaprenyl diphosphate + isopentenyl diphosphate <-> diphosphate + octadecaprenyl diphosphate  (lp)
   Genes: Q5AJZ3 or A0A1D8PFD1
   Evidence: PMID 12702274

17. cis-prenyltransferase step 16, EC 2.5.1.87
   isopentenyl diphosphate + octadecaprenyl diphosphate -> diphosphate + nonadecaprenyl diphosphate  (lp)
   Genes: Q5AJZ3 or A0A1D8PFD1
   Evidence: PMID 12702274

18. cis-prenyltransferase step 17, EC 2.5.1.87
   isopentenyl diphosphate + nonadecaprenyl diphosphate -> diphosphate + icosaprenyl diphosphate  (lp)
   Genes: Q5AJZ3 or A0A1D8PFD1
   Evidence: PMID 12702274

19. cis-prenyltransferase step 18, EC 2.5.1.87
   icosaprenyl diphosphate + isopentenyl diphosphate -> diphosphate + henicosaprenyl diphosphate  (lp)
   Genes: Q5AJZ3 or A0A1D8PFD1
   Evidence: PMID 12702274

20. cis-prenyltransferase step 19, EC 2.5.1.87
   henicosaprenyl diphosphate + isopentenyl diphosphate -> diphosphate + docosaprenyl diphosphate  (lp)
   Genes: Q5AJZ3 or A0A1D8PFD1
   Evidence: PMID 12702274

21. hydroxymethylglutaryl CoA synthase, EC 2.3.3.10
   acetoacetyl-CoA + acetyl-CoA + H2O -> 3-hydroxy-3-methylglutaryl-CoA + CoA + H+  (cytosol)
   Genes: A0A1D8PTW6
   Note: alternative MetaNetX ID MNXR100660 (PR #220)

22. hydroxymethylglutaryl CoA reductase, EC 1.1.1.34
   3-hydroxy-3-methylglutaryl-CoA + 2 H+ + 2 NADPH -> (R)-mevalonate + CoA + 2 NADP(+)  (cytosol)
   Genes: A0A1D8PD39
   Note: alternative MetaNetX ID MNXR100659 (PR #220)

23. mevalonate kinase (atp), EC 2.7.1.36
   (R)-mevalonate + ATP -> (R)-5-phosphomevalonic acid + ADP + H+  (cytosol)
   Genes: A0A1D8PEL1

24. phosphomevalonate kinase, EC 2.7.4.2
   (R)-5-phosphomevalonic acid + ATP -> (R)-5-diphosphomevalonic acid + ADP  (cytosol)
   Genes: A0A1D8PLH0

25. mevalonate pyrophoshate decarboxylase, EC 4.1.1.33
   (R)-5-diphosphomevalonic acid + ATP -> ADP + CO2 + isopentenyl diphosphate + phosphate  (cytosol)
   Genes: A0A1D8PC43

26. dimethylallyltranstransferase, EC 2.5.1.1, 2.5.1.10
   isopentenyl diphosphate + prenyl diphosphate(3-) -> diphosphate + geranyl diphosphate  (cytosol)
   Genes: A0A1D8PH78

27. geranyltranstransferase, EC 2.5.1.1, 2.5.1.10
   geranyl diphosphate + isopentenyl diphosphate -> farnesyl diphosphate + diphosphate  (cytosol)
   Genes: A0A1D8PH78

28. farnesyltranstransferase, EC 2.5.1.-, 2.5.1.1, 2.5.1.10, 2.5.1.29
   farnesyl diphosphate + isopentenyl diphosphate -> geranylgeranyl diphosphate + diphosphate  (cytosol)
   Genes: A0A1D8PNS6
   Evidence: PMID 7665600

29. isopentenyl-diphosphate D-isomerase, EC 5.3.3.2
   isopentenyl diphosphate <-> prenyl diphosphate(3-)  (cytosol)
   Genes: A0A1D8PLI2

30. mevalonate kinase (ctp), EC 2.7.1.36
   (R)-mevalonate + CTP -> (R)-5-phosphomevalonic acid + CDP + H+  (cytosol)
   Genes: A0A1D8PEL1

31. mevalonate kinase (gtp), EC 2.7.1.36
   (R)-mevalonate + GTP -> (R)-5-phosphomevalonic acid + GDP + H+  (cytosol)
   Genes: A0A1D8PEL1

32. mevalonate kinase (UTP), EC 2.7.1.36
   (R)-mevalonate + UTP -> (R)-5-phosphomevalonic acid + H+ + UDP  (cytosol)
   Genes: A0A1D8PEL1

33. hydroxymethylglutaryl CoA synthase, EC 2.3.3.10
   acetoacetyl-CoA + acetyl-CoA + H2O -> 3-hydroxy-3-methylglutaryl-CoA + CoA + H+  (mitochondrion)
   Genes: A0A1D8PTW6

34. trans-pentaprenyltranstransferase, EC 2.5.1.-
   isopentenyl diphosphate + pentaprenyl diphosphate -> diphosphate + hexaprenyl diphosphate  (mitochondrion)
   Genes: A0A1D8PRR4
   Evidence: PMID 2198286

35. S-Adenosyl-L-methionine:protein-C-terminal-S-farnesyl-L-cysteine O-methyltransferase, EC 2.1.1.100
   S-adenosyl-L-methionine + Protein C-terminal S-farnesyl-L-cysteine <-> S-adenosyl-L-homocysteine + Protein C-terminal S-farnesyl-L-cysteine methyl ester  (cytosol)
   Genes: A0A1D8PPI7
   Note: added after new annotation (PR #142)

Subsystem: Terpenoid backbone biosynthesis